blankName (SysBioChalmers/Yarrowia_Multifactor): Citrate cycle (TCA cycle)
Organism: Yarrowia lipolytica CLIB122
27 reactions and 22 genes.

- citrate + 1.03539 prot_Q6C9P6 → H2O + cis-aconitate in the cytoplasm. citrate to cis-aconitate(3-), cytoplasmic, encoded by YALI0D09361g. Closed in the default model.
- cis-aconitate → trans-aconitate in the cytoplasm. spontaneous cis-aconitate(3-) to trans-aconitate, no gene assigned.
- trans-aconitate → cis-aconitate in the cytoplasm. spontaneous cis-aconitate(3-) to trans-aconitate (reversible), no gene assigned.
- NADP(+) + isocitrate + 0.178877 prot_Q6C2Y4 → NADPH + 2-oxoglutarate + CO2 in the cytoplasm. isocitrate dehydrogenase (NADP), encoded by YALI0F04095g. Closed in the default model.
- isocitrate [peroxisome] + NADP(+) [peroxisome] + 0.178877 prot_Q6C2Y4 [cytoplasm] → 2-oxoglutarate [peroxisome] + CO2 [peroxisome] + NADPH [peroxisome]. isocitrate dehydrogenase (NADP+), peroxisomal, encoded by YALI0F04095g. Closed in the default model.
- ATP + bicarbonate + pyruvate + 0.60369 prot_Q6CAV2 → H+_p+1 + ADP + oxaloacetate + phosphate in the cytoplasm. pyruvate carboxylase, encoded by YALI0C24101g.
- NAD [mitochondrion] + pyruvate [mitochondrion] + CoA [mitochondrion] + 0.0248965 prot_Q6C0Y7 [cytoplasm] + 0.0205721 prot_Q6C4G4 [cytoplasm] + 0.0261443 prot_Q6C812 [cytoplasm] + 0.0303406 prot_Q6C8C6 [cytoplasm] + 0.0250149 prot_Q6CF67 [cytoplasm] → H+_p+1 [mitochondrion] + NADH [mitochondrion] + CO2 [mitochondrion] + acetyl-CoA [mitochondrion]. pyruvate dehydrogenase, encoded by YALI0E27005g and YALI0F20702g and YALI0D20768g and YALI0B09845g and YALI0D23683g.
- 2-oxoglutarate [mitochondrion] + H+_p+1 [mitochondrion] + lipoamide [mitochondrion] + 0.169842 prot_Q6C3M8 [cytoplasm] + 0.0729137 prot_Q6C5L8 [cytoplasm] + 0.0792772 prot_Q6C8C6 [cytoplasm] → CO2 [mitochondrion] + S(8)-succinyldihydrolipoamide [mitochondrion]. oxoglutarate dehydrogenase (lipoamide), encoded by YALI0E33517g and YALI0E16929g and YALI0D20768g.
- CoA [mitochondrion] + S(8)-succinyldihydrolipoamide [mitochondrion] + 0.169842 prot_Q6C3M8 [cytoplasm] + 0.0729137 prot_Q6C5L8 [cytoplasm] + 0.0792772 prot_Q6C8C6 [cytoplasm] → succinyl-CoA [mitochondrion] + dihydrolipoamide [mitochondrion]. oxoglutarate dehydrogenase (dihydrolipoamide S-succinyltransferase), encoded by YALI0E33517g and YALI0E16929g and YALI0D20768g.
- succinyl-CoA [mitochondrion] + ADP [mitochondrion] + phosphate [mitochondrion] + 0.0474848 prot_Q6C4S9 [cytoplasm] + 0.0649876 prot_Q6CA97 [cytoplasm] → ATP [mitochondrion] + CoA [mitochondrion] + succinate [mitochondrion]. succinate-CoA ligase (ADP-forming), encoded by YALI0D04741g and YALI0E24013g.
- ubiquinone-6 [mitochondrion] + succinate [mitochondrion] + 0.00592946 prot_Q6C450 [cytoplasm] + 0.00977405 prot_Q6C823 [cytoplasm] + 0.022232 prot_Q6C9G6 [cytoplasm] + 0.00570536 prot_Q6CGZ0 [cytoplasm] → ubiquinol-6 [mitochondrion] + fumarate [mitochondrion]. succinate dehydrogenase (ubiquinone-6), encoded by YALI0A14784g and YALI0D11374g and YALI0E29667g and YALI0D23397g.
- ubiquinol-6 [mitochondrion] + fumarate [mitochondrion] + 0.0015207 prot_Q6C450 [cytoplasm] + 0.0025067 prot_Q6C823 [cytoplasm] + 0.00570171 prot_Q6C9G6 [cytoplasm] + 0.00146322 prot_Q6CGZ0 [cytoplasm] → ubiquinone-6 [mitochondrion] + succinate [mitochondrion]. succinate dehydrogenase (ubiquinone-6) (reversible), encoded by YALI0A14784g and YALI0D11374g and YALI0E29667g and YALI0D23397g.
- ATP [mitochondrion] + CoA [mitochondrion] + succinate [mitochondrion] + 0.134618 prot_Q6C4S9 [cytoplasm] + 0.184238 prot_Q6CA97 [cytoplasm] → succinyl-CoA [mitochondrion] + ADP [mitochondrion] + phosphate [mitochondrion]. succinate-CoA ligase (ADP-forming) (reversible), encoded by YALI0D04741g and YALI0E24013g.
- H2O [mitochondrion] + fumarate [mitochondrion] + 0.0127838 prot_Q6CCT2 [cytoplasm] → (S)-malate [mitochondrion]. fumarase, encoded by YALI0C06776g.
- (S)-malate [mitochondrion] + 0.0319595 prot_Q6CCT2 [cytoplasm] → H2O [mitochondrion] + fumarate [mitochondrion]. fumarase (reversible), encoded by YALI0C06776g.
- ATP + citrate + CoA + 0.338139 prot_Q6C3H5 + 0.25611 prot_Q6C7Y1 → ADP + oxaloacetate + phosphate + acetyl-CoA in the cytoplasm. ATP-citrate lyase, encoded by YALI0E34793g and YALI0D24431g.
- cis-aconitate → trans-aconitate in the mitochondrion. spontaneous cis-aconitate(3-) to trans-aconitate, no gene assigned.
- trans-aconitate → cis-aconitate in the mitochondrion. spontaneous cis-aconitate(3-) to trans-aconitate (reversible), no gene assigned.
- H2O [mitochondrion] + cis-aconitate [mitochondrion] + 0.0763747 prot_Q6C9P6 [cytoplasm] → citrate [mitochondrion]. citrate to cis-aconitate(3-) (reversible), encoded by YALI0D09361g.
- citrate [mitochondrion] + 1.03539 prot_Q6C9P6 [cytoplasm] → H2O [mitochondrion] + cis-aconitate [mitochondrion]. citrate to cis-aconitate(3-), encoded by YALI0D09361g.
- H2O [mitochondrion] + cis-aconitate [mitochondrion] + 0.0488509 prot_Q6C5V2 [cytoplasm] → citrate [mitochondrion]. citrate to cis-aconitate(3-) (reversible), encoded by YALI0E14949g.
- citrate [mitochondrion] + 0.683783 prot_Q6C5V2 [cytoplasm] → H2O [mitochondrion] + cis-aconitate [mitochondrion]. citrate to cis-aconitate(3-), encoded by YALI0E14949g.
- NADP(+) [mitochondrion] + isocitrate [mitochondrion] + 0.178877 prot_Q6C2Y4 [cytoplasm] → NADPH [mitochondrion] + 2-oxoglutarate [mitochondrion] + CO2 [mitochondrion]. isocitrate dehydrogenase, encoded by YALI0F04095g.
- NADPH [mitochondrion] + 2-oxoglutarate [mitochondrion] + CO2 [mitochondrion] + 0.178877 prot_Q6C2Y4 [cytoplasm] → NADP(+) [mitochondrion] + isocitrate [mitochondrion]. isocitrate dehydrogenase (reversible), encoded by YALI0F04095g.
- NAD [mitochondrion] + isocitrate [mitochondrion] + 0.285898 prot_Q6C6Z1 [cytoplasm] + 0.286694 prot_Q6CA33 [cytoplasm] → 2-oxoglutarate [mitochondrion] + H+_p+1 [mitochondrion] + NADH [mitochondrion] + CO2 [mitochondrion]. isocitrate dehydrogenase (NAD+), encoded by YALI0E05137g and YALI0D06303g.
- fumarate + H2O + 0.0127838 prot_Q6CCT2 → (S)-malate in the cytoplasm. fumarase, cytoplasmic, encoded by YALI0C06776g.
- (S)-malate + 0.0319595 prot_Q6CCT2 → fumarate + H2O in the cytoplasm. fumarase, cytoplasmic (reversible), encoded by YALI0C06776g.

Genes: YALI0A14784g, YALI0D11374g, YALI0E29667g, YALI0D23397g, YALI0D04741g, YALI0E24013g, YALI0F04095g, YALI0D09361g, YALI0E14949g, YALI0C06776g, YALI0E05137g, YALI0D06303g, YALI0E33517g, YALI0E16929g, YALI0D20768g, YALI0C24101g, YALI0E27005g, YALI0F20702g, YALI0B09845g, YALI0D23683g, YALI0E34793g, YALI0D24431g